One carbon pool by folate in Lactobacillus acidophilus
Subsystem of Lactobacillus acidophilus CIRM-BIA 442 (Tjmoutinho/Lactobacillus), a genome-scale metabolic model of Lactobacillus acidophilus. It holds 10 reactions and 7 genes.
The model file names no subsystems; reactions are grouped by the subsystem or pathway that their identifiers have in BiGG, VMH, KEGG or MetaCyc, so a group may be only a fragment of its pathway.

- NADP + 5-10-Methylenetetrahydrofolate <-> NADPH + 5-10-Methenyltetrahydrofolate in the cytosol. 5,10-methylenetetrahydrofolate:NADP+ oxidoreductase (EC 1.5.1.5), encoded by 1226677_._3_._peg_._1284 and 1226677_._3_._peg_._1284.
- H2O + 5-10-Methenyltetrahydrofolate <-> H+ + 10-Formyltetrahydrofolate in the cytosol. 5,10-Methenyltetrahydrofolate 5-hydrolase(decyclizing) (EC 3.5.4.9), encoded by (1226677_._3_._peg_._1119 or 1226677_._3_._peg_._1505) or (1226677_._3_._peg_._1284 and 1226677_._3_._peg_._1284).
- ATP + Formate + Tetrahydrofolate <-> ADP + Phosphate + 10-Formyltetrahydrofolate in the cytosol. Formate:tetrahydrofolate ligase (ADP-forming) (EC 6.3.4.3), encoded by 1226677_._3_._peg_._1119 or 1226677_._3_._peg_._1505.
- 2 H+ + Tetrahydrofolate + N-Formyl-GAR <-> H2O + 5-10-Methenyltetrahydrofolate + GAR in the cytosol. rxn03005 (EC 2.1.2.2), encoded by 1226677_._3_._peg_._1496.
- H2O + 5-10-Methenyltetrahydrofolate <-> H+ + 5-Formyltetrahydrofolate in the cytosol. S-Aminomethyldihydrolipoylprotein:(6S)-tetrahydrofolate aminomethyltransferase (ammonia-forming) (EC 2.1.2.10), encoded by 1226677_._3_._peg_._1496.
- L-Glutamate + 5-Formyltetrahydrofolate <-> H+ + Tetrahydrofolate + N-Formyl-L-glutamate in the cytosol. 5-Formyltetrahydrofolate:L-glutamate N-formiminotransferase (EC 2.1.2.5), encoded by 1226677_._3_._peg_._1274.
- NADP + Tetrahydrofolate <-> NADPH + H+ + Dihydrofolate in the cytosol. 5,6,7,8-Tetrahydrofolate:NADP+ oxidoreductase (EC 1.5.1.3), encoded by 1226677_._3_._peg_._882.
- NADP + Dihydrofolate <-> NADPH + H+ + Folate in the cytosol. Dihydrofolate:NADP+ oxidoreductase (EC 1.5.1.3), encoded by 1226677_._3_._peg_._882.
- ATP + 5-Formyltetrahydrofolate -> ADP + Phosphate + 5-10-Methenyltetrahydrofolate in the cytosol. 5-Formyltetrahydrofolate cyclo-ligase (ADP-forming) (EC 6.3.3.2), encoded by 1226677_._3_._peg_._1453.
- NADPH + H+ + 5-10-Methylenetetrahydrofolate -> NADP + 5-Methyltetrahydrofolate in the cytosol. 5-methyltetrahydrofolate:NADP+ oxidoreductase (EC 1.5.1.20), no gene assigned.

Genes: 1226677_._3_._peg_._1284, 1226677_._3_._peg_._1274, 1226677_._3_._peg_._1119, 1226677_._3_._peg_._1505, 1226677_._3_._peg_._1453, 1226677_._3_._peg_._1496, 1226677_._3_._peg_._882